Pathway: Fructose and mannose metabolism - Arthrobacter sp. Rue61a
KEGG pathway arr00051
Organism: Arthrobacter sp. Rue61a (Prokaryotes > Bacteria > Actinomycetota > Arthrobacter)
Projected from a reference pathway through KEGG orthologs, so not all of it need apply to this organism.
Class: Metabolism > Carbohydrate metabolism

[GDP-Man biosynthesis, Fru-6P => GDP-Man (module M01000, complete in this genome)]
(1) D-Fructose 6-phosphate <=> D-Mannose 6-phosphate. D-Mannose 6-phosphate <=> D-Fructose 6-phosphate (R00772, EC 5.3.1.8). Catalysed by mannose-6-phosphate isomerase: manA (ARUE_c12410).
(2) D-Mannose 6-phosphate <=> D-Mannose 1-phosphate (R01818, EC 5.4.2.8). Catalysed by phosphomannomutase: manB (ARUE_c07870), ARUE_c13150.
(3) D-Mannose 1-phosphate => GDP-mannose. GTP + D-Mannose 1-phosphate <=> Diphosphate + GDP-mannose (R00885, EC 2.7.7.13). Catalysed by mannose-1-phosphate guanylyltransferase: manC (ARUE_c11840).

[GDP-L-Fuc biosynthesis, GDP-Man => GDP-L-Fuc (module M01016, complete in this genome)]
(1) GDP-mannose => GDP-4-dehydro-6-deoxy-D-mannose. GDP-mannose <=> GDP-4-dehydro-6-deoxy-D-mannose + H2O (R00888, EC 4.2.1.47). Catalysed by GDPmannose 4,6-dehydratase: ARUE_c33120.
(2) GDP-4-dehydro-6-deoxy-D-mannose => GDP-L-fucose. GDP-L-fucose + NADP+ <=> GDP-4-dehydro-6-deoxy-D-mannose + NADPH + H+ (R05692, EC 1.1.1.271). Catalysed by GDP-L-fucose synthase: ARUE_c33130.

[Further reactions]
* D-Fructose => D-Fructose 6-phosphate. ATP + D-Fructose <=> ADP + D-Fructose 6-phosphate (R00760, EC 2.7.1.4). Catalysed by fructokinase: frk1 (ARUE_c00580), ARUE_c03870, frk2 (ARUE_c06580), frk3 (ARUE_c20920).
* D-Fructose 6-phosphate => D-Fructose 1,6-bisphosphate. ATP + D-Fructose 6-phosphate <=> ADP + D-Fructose 1,6-bisphosphate (R00756, EC 2.7.1.11). Catalysed by ATP-dependent phosphofructokinase / diphosphate-dependent phosphofructokinase: pfp (ARUE_c31240).
* D-Fructose 1,6-bisphosphate => D-Fructose 6-phosphate. D-Fructose 1,6-bisphosphate + H2O <=> D-Fructose 6-phosphate + Orthophosphate (R00762, EC 3.1.3.11). Catalysed by fructose-1,6-bisphosphatase II: ywjI (ARUE_c12390).
* D-Fructose 6-phosphate <=> D-Fructose 1,6-bisphosphate. Diphosphate + D-Fructose 6-phosphate <=> Orthophosphate + D-Fructose 1,6-bisphosphate (R00764, EC 2.7.1.90). Catalysed by ATP-dependent phosphofructokinase / diphosphate-dependent phosphofructokinase: pfp.
* D-Fructose 1,6-bisphosphate <=> D-Glyceraldehyde 3-phosphate. D-Fructose 1,6-bisphosphate <=> Glycerone phosphate + D-Glyceraldehyde 3-phosphate (R01068, EC 4.1.2.13). Catalysed by fructose-bisphosphate aldolase, class II: fba (ARUE_232p01280), fba1 (ARUE_c05240), fba2 (ARUE_c13840).
* D-Glyceraldehyde 3-phosphate <=> Glycerone phosphate (R01015, EC 5.3.1.1). Catalysed by triosephosphate isomerase (TIM): tpiA3 (ARUE_c22470).
* D-Fructose 1-phosphate <=> Glycerone phosphate + D-Glyceraldehyde (R02568, EC 4.1.2.13). Catalysed by fructose-bisphosphate aldolase, class II: fba, fba1, fba2.
* D-Fructose 1-phosphate => D-Fructose 1,6-bisphosphate. ATP + D-Fructose 1-phosphate <=> ADP + D-Fructose 1,6-bisphosphate (R13203, EC 2.7.1.56). Catalysed by 1-phosphofructokinase: fruK1 (ARUE_c02930), fruK2 (ARUE_c08150).
* D-Fructose => D-Fructose 1-phosphate. Protein N(pi)-phospho-L-histidine + D-Fructose <=> Protein histidine + D-Fructose 1-phosphate (R03232, EC 2.7.1.202). Catalysed by fructose PTS system EIIA component: ARUE_c30130; fructose PTS system EIIBC or EIIC component: fruA (ARUE_c02920).
* Fructan => D-Fructose. Fructan(n+1) + H2O <=> D-Fructose + Fructan(n) (R00879, EC 3.2.1.80). Catalysed by fructan beta-fructosidase: sacC1 (ARUE_c06570), sacC2 (ARUE_c13160).
* L-Rhamnose <=> L-Rhamnulose (R02437, EC 5.3.1.14). Catalysed by L-rhamnose isomerase / sugar isomerase: ARUE_c38480.
* L-Rhamnulose => L-Rhamnulose 1-phosphate. ATP + L-Rhamnulose <=> ADP + L-Rhamnulose 1-phosphate (R03014, EC 2.7.1.5). Catalysed by rhamnulokinase: rhaB (ARUE_c38500).
* 2-Dehydro-3-deoxy-L-rhamnonate => 2,4-Diketo-3-deoxy-L-fuconate. 2-Dehydro-3-deoxy-L-rhamnonate + NAD+ <=> 2,4-Diketo-3-deoxy-L-fuconate + NADH + H+ (R11339, EC 1.1.1.401). Catalysed by 2-dehydro-3-deoxy-L-rhamnonate dehydrogenase (NAD+): ARUE_c18400.
* D-Sorbitol <=> D-Fructose. D-Sorbitol + NAD+ <=> D-Fructose + NADH + H+ (R00875, EC 1.1.1.14). Catalysed by L-iditol 2-dehydrogenase: gutB (ARUE_c37160).
* alpha-D-Glucose <=> D-Fructose (R00878, EC 5.3.1.5). Catalysed by xylose isomerase: xylA (ARUE_c38390).
* D-Sorbitol => alpha-D-Glucose. D-Sorbitol + Oxygen <=> alpha-D-Glucose + Hydrogen peroxide (R11620, EC 1.1.3.41). Catalysed by alditol oxidase: ARUE_c00520.
* D-Allose 6-phosphate <=> D-Allulose 6-phosphate (R09030, EC 5.3.1.6). Catalysed by ribose 5-phosphate isomerase B: rpiB1 (ARUE_c10560), ARUE_c18630, rpiB2 (ARUE_c25430), rpiB3 (ARUE_c42640).
* L-Fucose => L-Fucono-1,5-lactone. L-Fucose + NAD+ <=> L-Fucono-1,5-lactone + NADH + H+ (R08926, EC 1.1.1.122). Catalysed by D-threo-aldose 1-dehydrogenase: pld (ARUE_c39320).
* L-Fucono-1,5-lactone => L-Fuconate. L-Fucono-1,5-lactone + H2O <=> L-Fuconate (R10689, EC 3.1.1.120). Catalysed by L-fucono-1,5-lactonase: ARUE_c39310.
* L-Fuconate => 2-Dehydro-3-deoxy-L-fuconate. L-Fuconate <=> 2-Dehydro-3-deoxy-L-fuconate + H2O (R03688, EC 4.2.1.68). Catalysed by L-fuconate dehydratase: ARUE_c39350.
* D-Mannitol 1-phosphate <=> D-Fructose 6-phosphate. D-Mannitol 1-phosphate + NAD+ <=> D-Fructose 6-phosphate + NADH + H+ (R00758, EC 1.1.1.17). Catalysed by mannitol-1-phosphate 5-dehydrogenase: mtlD (ARUE_c40010).
* D-Mannitol 1-phosphate <=> Mannitol. D-Mannitol 1-phosphate + H2O <=> Mannitol + Orthophosphate (R02167, EC 3.1.3.22). Catalysed by mannitol-1-/sugar-/sorbitol-6-phosphatase: ARUE_c07490.
* Mannitol => D-Mannitol 1-phosphate. Protein N(pi)-phospho-L-histidine + Mannitol <=> Protein histidine + D-Mannitol 1-phosphate (R02704, EC 2.7.1.197). Catalysed by mannitol PTS system EIICBA or EIICB component: mtlA (ARUE_c40020).

[Compounds on the reference map, across all species]
D-Fructose 6-phosphate; D-Fructose; GDP-mannose; Glycerone phosphate; D-Glyceraldehyde 3-phosphate; D-Mannose; (S)-Lactate; L-Sorbose; alpha-D-Glucose; D-Mannose 6-phosphate; GDP-L-fucose; D-Fructose 1,6-bisphosphate; Mannitol; (S)-Lactaldehyde; Mannan; L-Rhamnose; D-Glyceraldehyde; D-Mannose 1-phosphate; D-Mannitol 1-phosphate; beta-D-Fructose 2,6-bisphosphate; D-Sorbitol; L-Rhamnulose; GDP-D-mannuronate; L-Fucose; D-Fructose 1-phosphate; Sorbitol 6-phosphate; L-Fuculose 1-phosphate; L-Rhamnulose 1-phosphate; GDP-4-dehydro-6-deoxy-D-mannose; Fructan; D-Allose; L-Fuconate; L-Fuculose; (Alginate)n; L-Rhamnonate; L-Rhamnofuranose; 1,4-beta-D-Mannan; Sorbose 1-phosphate; D-Allose 6-phosphate; GDP-6-deoxy-D-talose; L-Fucose 1-phosphate; L-Rhamnono-1,4-lactone; GDP-6-deoxy-D-mannose; beta-D-Fructose 2-phosphate; 2-Dehydro-3-deoxy-L-fuconate; 2-Dehydro-3-deoxy-L-rhamnonate; (beta-D-Mannuronate)n; Oligouronide with 4-deoxy-alpha-L-erythro-hex-4-enopyranuronosyl group; ADP-mannose; 2-(alpha-D-Mannosyl)-3-phosphoglycerate; 2-O-(alpha-D-Mannosyl)-D-glycerate; L-Fucono-1,5-lactone; D-Allulose 6-phosphate; 2,4-Diketo-3-deoxy-L-fuconate; beta-L-Fucopyranose

[Modules complete in this genome]
* GDP-L-Fuc biosynthesis, GDP-Man => GDP-L-Fuc (M01016)
* GDP-Man biosynthesis, Fru-6P => GDP-Man (M01000)

[Related pathways]
* Glycolysis / Gluconeogenesis; Galactose metabolism; Ascorbate and aldarate metabolism; Amino sugar and nucleotide sugar metabolism; Pyruvate metabolism
